KBase model GCF_000242455.2: Folate biosynthesis
Organism: Singulisphaera acidiphila DSM 18658
13 reactions and 14 genes.
The model file names no subsystems; reactions are grouped by the subsystem or pathway that their identifiers have in BiGG, VMH, KEGG or MetaCyc, so a group may be only a fragment of its pathway.

1. chorismate:L-glutamine aminotransferase, EC 2.6.1.85
   L-Glutamine + Chorismate <-> L-Glutamate + ADC  (cytosol)
   Genes: SINAC_RS32115 or SINAC_RS30965
   KEGG R01716

2. 7,8-dihydropteroate:L-glutamate ligase (ADP-forming), EC 6.3.2.12, 6.3.2.17
   ATP + L-Glutamate + Dihydropteroate -> ADP + Phosphate + H+ + Dihydrofolate  (cytosol)
   Genes: SINAC_RS25650
   KEGG R02237

3. Tetrahydrofolate:L-glutamate gamma-ligase (ADP-forming), EC 6.3.2.17
   ATP + L-Glutamate + Tetrahydrofolate -> ADP + Phosphate + H+ + THF-L-glutamate  (cytosol)
   Genes: SINAC_RS25650
   KEGG R00942

4. 4-amino-4-deoxychorismate pyruvate-lyase, EC 4.1.3.38
   ADC -> Pyruvate + H+ + ABEE  (cytosol)
   Genes: SINAC_RS30960
   KEGG R05553

5. 2-amino-4-hydroxy-6-hydroxymethyl-7,8-dihydropteridine-diphosphate:4-aminobenzoate 2-amino-4-hydroxydihydropteridine-6-methenyltransferase, EC 2.5.1.15
   ABEE + 2-Amino-4-hydroxy-6-hydroxymethyl-7-8-dihydropteridinediphosphate -> PPi + H+ + Dihydropteroate  (cytosol)
   Genes: SINAC_RS33415
   KEGG R03067

6. 2-amino-4-hydroxy-6-hydroxymethyl-7,8-dihydropteridine:4-aminobenzoate 2-amino-4-hydroxydihydropteridine-6-methenyltransferase, EC 2.5.1.15
   ABEE + 6-hydroxymethyl dihydropterin <-> H2O + Dihydropteroate  (cytosol)
   Genes: SINAC_RS33415
   KEGG R03066

7. GTP 8,9-hydrolase, EC 3.5.4.16
   H2O + GTP -> Formamidopyrimidine nucleoside triphosphate  (cytosol)
   Genes: SINAC_RS14670
   KEGG R00428

8. formamidopyrimidine nucleoside triphosphate amidohydrolase, EC 3.5.4.16
   H2O + Formamidopyrimidine nucleoside triphosphate <-> Formate + H+ + 2,5-Diaminopyrimidine nucleoside triphosphate  (cytosol)
   Genes: SINAC_RS14670
   KEGG R05046

9. 2,5-Diaminopyrimidine nucleoside triphosphate mutase, EC 3.5.4.16
   2,5-Diaminopyrimidine nucleoside triphosphate <-> 2,5-Diamino-6-(5'-triphosphoryl-3',4'-trihydroxy-2'-oxopentyl)- amino-4-oxopyrimidine  (cytosol)
   Genes: SINAC_RS14670
   KEGG R05048

10. 2-Amino-4-hydroxy-6-(erythro-1,2,3-trihydroxypropyl) dihydropteridine triphosphate hydrolase, EC 3.5.4.16
   2,5-Diamino-6-(5'-triphosphoryl-3',4'-trihydroxy-2'-oxopentyl)- amino-4-oxopyrimidine -> H2O + 7,8-Dihydroneopterin 3'-triphosphate  (cytosol)
   Genes: SINAC_RS14670
   KEGG R04639

11. 2-Amino-4-hydroxy-6-(erythro-1,2,3-trihydroxypropyl) dihydropteridine triphosphate phosphohydrolase (alkaline optimum), EC 3.1.3.1
   3 H2O + 7,8-Dihydroneopterin 3'-triphosphate -> 3 Phosphate + 3 H+ + Dihydroneopterin  (cytosol)
   Genes: SINAC_RS36610 and SINAC_RS24230 and SINAC_RS03475 and SINAC_RS31995 and SINAC_RS30870 and SINAC_RS01375 and SINAC_RS13215
   KEGG R04620

12. 2-amino-4-hydroxy-6-(D-erythro-1,2,3-trihydroxypropyl)-7,8-dihydropteridine glycolaldehyde-lyase, EC 4.1.2.25
   Dihydroneopterin -> Glycolaldehyde + 6-hydroxymethyl dihydropterin  (cytosol)
   KEGG R03504

13. ATP:2-amino-4-hydroxy-6-hydroxymethyl-7,8-dihydropteridine 6'-pyrophosphotransferase, EC 2.7.6.3
   ATP + 6-hydroxymethyl dihydropterin <-> AMP + H+ + 2-Amino-4-hydroxy-6-hydroxymethyl-7-8-dihydropteridinediphosphate  (cytosol)
   Genes: SINAC_RS26970
   KEGG R03503

Genes: SINAC_RS33415, SINAC_RS14670, SINAC_RS26970, SINAC_RS36610, SINAC_RS24230, SINAC_RS03475, SINAC_RS31995, SINAC_RS30870, SINAC_RS01375, SINAC_RS13215, SINAC_RS30960, SINAC_RS32115, SINAC_RS30965, SINAC_RS25650